Cardiolipin Biosynthesis CL(a-13:0/a-15:0/i-21:0/i-18:0)[rac] (SMP0591076)

Organism: Rattus norvegicus
Category: Metabolite Pathway / Metabolic
Propagated by homology from SMP0360996

Summary
Cardiolipin (CL) is an important component of the inner mitochondrial membrane where it constitutes about 20% of the total lipid composition. It is essential for the optimal function of numerous enzymes that are involved in mitochondrial energy metabolism (Wikipedia). Cardiolipin biosynthesis occurs mainly in the mitochondria, but there also exists an alternative synthesis route for CDP-diacylglycerol that takes place in the endoplasmic reticulum. This second route may supplement this pathway. All membrane-localized enzymes are coloured dark green in the image. First, dihydroxyacetone phosphate (or glycerone phosphate) from glycolysis is used by the cytosolic enzyme glycerol-3-phosphate dehydrogenase [NAD(+)] to synthesize sn-glycerol 3-phosphate. Second, the mitochondrial outer membrane enzyme glycerol-3-phosphate acyltransferase esterifies an acyl-group to the sn-1 position of sn-glycerol 3-phosphate to form 1-acyl-sn-glycerol 3-phosphate (lysophosphatidic acid or LPA). Third, the enzyme 1-acyl-sn-glycerol-3-phosphate acyltransferase converts LPA into phosphatidic acid (PA or 1,2-diacyl-sn-glycerol 3-phosphate) by esterifying an acyl-group to the sn-2 position of the glycerol backbone. PA is then transferred to the inner mitochondrial membrane to continue cardiolipin synthesis. Fourth, magnesium-dependent phosphatidate cytidylyltransferase catalyzes the conversion of PA into CDP-diacylglycerol. Fifth, CDP-diacylglycerol--glycerol-3-phosphate 3-phosphatidyltransferase synthesizes phosphatidylglycerophosphate (PGP). Sixth, phosphatidylglycerophosphatase and protein-tyrosine phosphatase dephosphorylates PGP to form phosphatidylglycerol (PG). Last, cardiolipin synthase catalyzes the synthesis of cardiolipin by transferring a phosphatidyl group from a second CDP-diacylglycerol to PG. It requires a divalent metal cation cofactor.

References
PMID 15057822, PMID 22673903, PMID 15489334, PMID 15632090